iBova (maureencarey/paradigm): Intracellular demand
Organism: an organism or community that the file does not name
1 reaction.
The model file names no subsystems; reactions are grouped by the subsystem or pathway that their identifiers have in BiGG, VMH, KEGG or MetaCyc, so a group may be only a fragment of its pathway.

Boundary reactions, cytoplasm, leaves the system: biomass.